AGORA2 Escherichia coli EC1865: Vitamin A metabolism
Organism: Escherichia coli EC1865
6 reactions and 11 genes.

1. Retinol Dehydrogenase (All-Trans), EC 1.1.1.1, 1.1.1.105
   NAD+ + All-trans-Retinol <-> H+ + NADH + All-trans-Retinal  (cytosol)
   Genes: BD95_RS03800 or WP_000700816.1 or BD95_RS25240 or WP_000737339.1 or BD95_RS12050 or BD95_RS29340 or BD95_RS10280

2. Retinal Dehydrogenase, EC 1.2.1.36
   H2O + NAD+ + All-trans-Retinal -> 2 H+ + NADH + all-trans-retinoate  (cytosol)
   Genes: BD95_RS11595

3. Retinol Isomerase (11-Cis), EC 5.2.1.7
   All-trans-Retinol <-> 11-cis-retinol  (cytosol)
   Genes: WP_001216325.1

4. Long-Chain-Alcohol O-Fatty-Acyltransferase, EC 2.3.1.75, 2.3.1.76, 2.3.1.135
   Palmitoyl-CoA (n-C16:0CoA) + 11-cis-retinol <-> 11-Cis-Retinyl-Palmitate + CoA  (cytosol)
   Genes: WP_000086722.1 or BD95_RS17780

5. Acyl-CoA:retinol O-acyltransferase
   Acyl coenzyme A + All-trans-Retinol <-> Retinyl Ester + CoA + H+  (cytosol)
   Genes: WP_000086722.1 or BD95_RS17780

6. retinal:NAD+ oxidoreductase
   9-cis-Retinal + H2O + NAD+ <-> 9-cis-retinoate + 2 H+ + NADH  (cytosol)
   Genes: BD95_RS11595